Drug metabolism - other enzymes - Mycobacterium tuberculosis variant microti
KEGG pathway mmic00983
Organism: Mycobacterium tuberculosis variant microti (Prokaryotes > Bacteria > Actinomycetota > Mycobacterium)
Projected from a reference pathway through KEGG orthologs, so not all of it need apply to this organism.
Class: Metabolism > Xenobiotics biodegradation and metabolism

## Reactions
5'-Deoxy-5-fluorocytidine => Doxifluridine (JP19/INN). 5'-Deoxy-5-fluorocytidine + H2O <=> 5'-Deoxy-5-fluorouridine + Ammonia (R08221, EC 3.5.4.5). Catalysed by cytidine deaminase: RN08_3658.
Doxifluridine (JP19/INN) => Fluorouracil (JP19/USP/INN). 5'-Deoxy-5-fluorouridine + Orthophosphate <=> 5-FU + 5-Deoxyribose-1-phosphate (R08222, EC 2.4.2.4). Catalysed by thymidine phosphorylase: RN08_3657.
5-Fluorodeoxyuridine diphosphate => 5-Fluorodeoxyuridine triphosphate. ATP + 5-Fluorodeoxyuridine diphosphate <=> ADP + 5-Fluorodeoxyuridine triphosphate (R11895, EC 2.7.4.6). Catalysed by nucleoside-diphosphate kinase: RN08_2713.
5-Fluorodeoxyuridine triphosphate => 5-Fluorodeoxyuridine monophosphate. 5-Fluorodeoxyuridine triphosphate + H2O <=> 5-Fluorodeoxyuridine monophosphate + Diphosphate (R11896, EC 3.6.1.23). Catalysed by dUTP diphosphatase: RN08_2982.
5-Fluorouridine diphosphate => 5-Fluorouridine triphosphate. ATP + 5-Fluorouridine diphosphate <=> ADP + 5-Fluorouridine triphosphate (R11894, EC 2.7.4.6). Catalysed by nucleoside-diphosphate kinase: RN08_2713.
Fluorouracil (JP19/USP/INN) <=> Floxuridine (USP/INN). 5-FU + 2-Deoxy-D-ribose 1-phosphate <=> 5-Fluorodeoxyuridine + Orthophosphate (R08230, EC 2.4.2.4). Catalysed by thymidine phosphorylase: RN08_3657.
6-Methylmercaptopurine => 6-Methylthiopurine 5'-monophosphate ribonucleotide. 6-Methylmercaptopurine + 5-Phospho-alpha-D-ribose 1-diphosphate <=> 6-Methylthiopurine 5'-monophosphate ribonucleotide + Diphosphate (R08238, EC 2.4.2.8). Catalysed by hypoxanthine phosphoribosyltransferase: RN08_3997.
Mercaptopurine (INN) => 6-Thioinosine-5'-monophosphate. 6-Mercaptopurine + 5-Phospho-alpha-D-ribose 1-diphosphate <=> 6-Thioinosine-5'-monophosphate + Diphosphate (R08237, EC 2.4.2.8). Catalysed by hypoxanthine phosphoribosyltransferase: RN08_3997.
6-Thioinosine-5'-monophosphate => 6-Thioxanthine 5'-monophosphate. 6-Thioinosine-5'-monophosphate + NAD+ + H2O <=> 6-Thioxanthine 5'-monophosphate + NADH + H+ (R08240, EC 1.1.1.205). Catalysed by IMP dehydrogenase: RN08_3763, RN08_3764.
6-Thioxanthine 5'-monophosphate => 6-Thioguanosine monophosphate. 6-Thioxanthine 5'-monophosphate + ATP + L-Glutamine + H2O <=> 6-Thioguanosine monophosphate + AMP + Diphosphate + L-Glutamate (R08244, EC 6.3.5.2). Catalysed by GMP synthase (glutamine-hydrolysing): RN08_3747.
6-Mercaptopurine ribonucleoside triphosphate => 6-Thioinosine-5'-monophosphate. 6-Mercaptopurine ribonucleoside triphosphate + H2O <=> 6-Thioinosine-5'-monophosphate + Diphosphate (R08243, EC 3.6.1.66). Catalysed by XTP/dITP diphosphohydrolase: RN08_1500.
Tioguanine (INN) => 6-Thioguanosine monophosphate. Thioguanine + 5-Phospho-alpha-D-ribose 1-diphosphate <=> 6-Thioguanosine monophosphate + Diphosphate (R08245, EC 2.4.2.8). Catalysed by hypoxanthine phosphoribosyltransferase: RN08_3997.
Isoniazid (JP19/USP/INN) => N-Acetylisoniazid. Acetyl-CoA + Isoniazid <=> CoA + N-Acetylisoniazid (R08248, EC 2.3.1.5). Catalysed by arylamine N-acetyltransferase: RN08_3943.
Acetylhydrazine => N,N'-Diacetylhydrazine. Acetyl-CoA + Acetylhydrazine <=> CoA + N,N'-Diacetylhydrazine (R08250, EC 2.3.1.5). Catalysed by arylamine N-acetyltransferase: RN08_3943.
Hydrazine => Acetylhydrazine. Acetyl-CoA + Hydrazine <=> CoA + Acetylhydrazine (R11902, EC 2.3.1.5). Catalysed by arylamine N-acetyltransferase: RN08_3943.
Isoniazid (JP19/USP/INN) => Isonicotinoyl radical. Isoniazid + Hydrogen peroxide <=> Isonicotinoyl radical + Diimine + 2 H2O (R11906, EC 1.11.1.21). Catalysed by catalase-peroxidase: RN08_2120.
